One subsystem of AGORA2 Acinetobacter junii NIPH 182, a genome-scale metabolic model of Acinetobacter junii NIPH 182, version 2.01: 34 reactions and 42 genes.

- 1-Pyrroline-4-hydroxy-2-carboxylate + H2O + H+ ⇌ 2,5-Dioxopentanoate + Ammonium in the cytosol. 1-Pyrroline-4-hydroxy-2-carboxylate aminohydrolase (decyclizing) (EC 3.5.4.22), encoded by F949_RS14430.
- 5-Deoxyadenosine + H2O → 5-deoxyribose + Adenine in the cytosol. 5-deoxyadenosine nuclosidase, no gene assigned.
- N-acetyl-L-glutamate(2-) + ATP → N-acetyl-L-gamma-glutamyl phosphate(3-) + ADP in the cytosol. acetylglutamate kinase (EC 2.7.2.8), encoded by 1217665.3.898_19_1.peg.
- N(2)-acetyl-L-ornithine + 2-Oxoglutarate ⇌ 2-acetamido-5-oxopentanoate + L-glutamate in the cytosol. acetylornithine transaminase (EC 2.6.1.11), encoded by 1217665.3.1780_7.peg.
- ATP + L-glutamate → ADP + L-Glutamate 5-phosphate in the cytosol. glutamate 5-kinase (EC 2.7.2.11), encoded by 1217665.3.1269.peg.
- L-Glutamate 5-phosphate + H+ + NADPH ⇌ L-Glutamate 5-semialdehyde + NADP+ + phosphate in the cytosol. Glutamate-5-semialdehyde dehydrogenase, reversible (EC 1.2.1.41), encoded by 1217665.3.852.peg.
- 2-Oxocarboxylate + Ornithine ⇌ L-Glutamate 5-semialdehyde + H+ + L-2-Amino acid in the cytosol. L-Ornithine:2-oxo-acid aminotransferase, encoded by WP_004954824.1.
- 2-Oxoglutarate + Ornithine ⇌ 3,4-Dihydro-2H-Pyrrole-2-carboxylate + L-glutamate + H2O + H+ in the cytosol. L-ornithine:2-oxoglutarate aminotransferase, encoded by WP_004954824.1.
- S-Adenosyl-L-methionine + H+ → S-Adenosylmethioninamine + CO2 in the cytosol. Adenosylmethionine Decarboxylase (EC 4.1.1.50), no gene assigned.
- 4-Aminobutanoate + L-arginine ⇌ 4-Guanidinobutanoate + Ornithine in the cytosol. L-Arginine:glycine amidinotransferase, encoded by F949_RS11000 or WP_004954977.1.
- 2-Oxoglutarate + Ornithine → L-Glutamate 5-semialdehyde + L-glutamate in the cytosol. ornithine transaminase (EC 2.6.1.13), encoded by WP_004954824.1.
- L-arginine + H2O → L-citrulline + Ammonium in the cytosol. Arginine deiminase (EC 3.5.3.6), no gene assigned.
- L-arginine ⇌ D-arginine in the cytosol. Arginine racemase, encoded by F949_RS01325 or F949_RS14825.
- L-arginine + Succinyl-CoA → CoA + H+ + N2-Succinyl-L-arginine in the cytosol. Arginine succinyltransferase (EC 2.3.1.109), encoded by WP_004952786.1 or F949_RS05775.
- 2 H2O + 2 H+ + N2-Succinyl-L-arginine → CO2 + 2 Ammonium + N2-Succinyl-L-ornithine in the cytosol. Succinylarginine dihydrolase (EC 2.6.1.69), encoded by WP_004952790.1 or F949_RS05785.
- 2-Oxoglutarate + N2-Succinyl-L-ornithine → L-glutamate + N2-Succinyl-L-glutamate 5-semialdehyde in the cytosol. Succinylornithine transaminase (EC 2.6.1.81), encoded by F949_RS05770.
- H2O + NAD+ + N2-Succinyl-L-glutamate 5-semialdehyde → 2 H+ + NADH + N2-Succinyl-L-glutamate in the cytosol. Succinylglutamic semialdehyde dehydrogenase (EC 1.2.1.71), encoded by F949_RS05780.
- H2O + N2-Succinyl-L-glutamate → L-glutamate + Succinate in the cytosol. Succinylglutamate desuccinylase (EC 3.5.1.96), encoded by (F949_RS05790 or WP_004952793.1) or (F949_RS05790 or WP_004952793.1).
- ATP + CO2 + Ammonium ⇌ ADP + Carbamoyl phosphate + 2 H+ in the cytosol. Carbamate kinase (EC 2.7.2.2), no gene assigned.
- N(2)-acetyl-L-ornithine + Carbamoyl phosphate → N-Acetyl-L-citrulline + phosphate in the cytosol. N-acetylornithine carbamoyltransferase (EC 2.1.3.9), encoded by F949_RS10385 or WP_004954736.1.
- creatinine + H2O + H+ ⇌ N-Methylhydantoin + Ammonium in the cytosol. Creatinine iminohydrolase, encoded by F949_RS03855 or ribA or F949_RS02485.
- 1,5-Diaminopentane + H2O + O2 → 5-Aminopentanal + Hydrogen peroxide + Ammonium in the cytosol. Diamine oxidase, encoded by WP_035338523.1.
- 2-Oxoglutarate + erythro-4-hydroxy-L-glutamate(1-) → 4-hydroxy-2-oxoglutarate(2-) + L-glutamate in the cytosol. L-Erythro-4-Hydroxyglutamate:2-Oxoglutarate Aminotransferase (EC 2.6.1.1), encoded by F949_RS02355 or F949_RS06485 or F949_RS10650.
- gamma-glutamyl-gamma-butyraldehyde + H2O + NADP+ ⇌ gamma-glutamyl-gamma aminobutyric acid + 2 H+ + NADPH in the cytosol. gamma-glutamyl-gamma aminobutyric acid dehydrogenase (EC 1.2.1.-), encoded by F949_RS15480 or asd.
- gamma-glutamyl-gamma-butyraldehyde + H2O + NAD+ ⇌ gamma-glutamyl-gamma aminobutyric acid + 2 H+ + NADH in the cytosol. Gamma-glutamyl-gamma aminobutyric acid dehydrogenase, NAD (EC 1.2.1.-), encoded by asd or F949_RS15480.
- S-Adenosyl-L-methionine + [Myeline basic protein] L-arginine ⇌ S-Adenosyl-L-homocysteine + H+ + [Myeline basic protein] N(omega)-methyl-L-arginine in the cytosol. S-Adenosyl-L-methionine:[myelin-basic-protein]-arginine N-omega methyltransferase, encoded by WP_004952880.1.
- H2O + N-methylputrescinium(2+) + O2 → 4-Methylaminobutanal + Hydrogen peroxide + Ammonium in the cytosol. N-Methylputrescine Hydrolase, encoded by WP_035338523.1.
- 5-Methylthioadenosine + H2O → 5-Methylthio-D-ribose + Adenine in the cytosol. methylthioadenosine nucleosidase (EC 3.2.2.16), encoded by (F949_RS05040 or F949_RS14145) and (F949_RS14145 or F949_RS05040).
- NADP+ + L-proline ⇌ 1-Pyrroline-5-carboxylate + 2 H+ + NADPH in the cytosol. L-ProlineNADP+ 5-oxidoreductase (EC 1.5.1.2), encoded by proC or F949_RS12400.
- NAD+ + L-proline → 1-Pyrroline-5-carboxylate + 2 H+ + NADH in the cytosol. L-ProlineNAD+ 5-Oxidoreductase (EC 1.5.1.2, 1.5.99.8), encoded by proC or F949_RS12400.
- FAD + L-proline → 1-Pyrroline-5-carboxylate + FADH2 + H+ in the cytosol. Proline Dehydrogenase (EC 1.5.-.-, 1.5.99.8), encoded by F949_RS10335.
- trans-4-hydroxy-L-proline + FAD ⇌ L-1-Pyrroline-3-hydroxy-5-carboxylate + FADH2 + H+ in the cytosol. Proline dehydrogenase (trans-4-Hydroxy-L-proline) (EC 1.5.99.8), encoded by F949_RS10335.
- ATP + Bicarbonate + Urea → ADP + Allophanate + H+ + phosphate in the cytosol. Urea:carbon-dioxide ligase (ADP-forming), irreversible, encoded by WP_004954267.1 or F949_RS09310 or WP_004954338.1 or F949_RS09475.
- Allophanate + H2O + 3 H+ → 2 CO2 + 2 Ammonium in the cytosol. allophanate hydrolase (EC 3.5.1.54), encoded by (F949_RS09305 or WP_004954262.1) or (F949_RS07725 and F949_RS07725).

Subsystem: Arginine and proline metabolism